Aliivibrio_sp_A26_bc70_testmultiplegenomes (TheMEMOLab/SalmonMicrobialGenomeAtlas_SMGA): Oxidative phosphorylation
Organism: an organism or community that the file does not name
3 reactions and 3 genes.

1. Cytochrome c peroxidase, EC 1.11.1.5
   2 Ferrocytochrome C + Hydrogen peroxide + 2 H+ => 2 Ferricytochrome c + 2 H2O  (cytosol)
   Genes: Aliivibrio_sp._A26_bc70__testmultiplegenomes.RAST.CDS.3042

2. Inorganic Diphosphatase, EC 3.6.1.1
   H2O + Diphosphate => H+ + 2 phosphate  (cytosol)
   Genes: Aliivibrio_sp._A26_bc70__testmultiplegenomes.RAST.CDS.3704

3. Inorganic Triphosphatase, EC 3.6.1.25
   H2O + triphosphate(5-) => H+ + phosphate + Diphosphate  (cytosol)
   Genes: Aliivibrio_sp._A26_bc70__testmultiplegenomes.RAST.CDS.455

Genes: Aliivibrio_sp._A26_bc70__testmultiplegenomes.RAST.CDS.3042, Aliivibrio_sp._A26_bc70__testmultiplegenomes.RAST.CDS.3704, Aliivibrio_sp._A26_bc70__testmultiplegenomes.RAST.CDS.455